One subsystem of Gut microbiome atlas model msp_0071, a genome-scale metabolic model of Roseburia hominis (metagenomic species pangenome msp_0071): 5 reactions.
The model file names no subsystems; reactions are grouped by the subsystem or pathway that their identifiers have in BiGG, VMH, KEGG or MetaCyc, so a group may be only a fragment of its pathway.

- O2 + L-Tryptophan -> H2O + CO2 + Indole-3-acetamide in the cytosol. L-Tryptophan:oxygen 2-oxidoreductase(decarboxylating) (EC 1.13.12.3), no gene assigned.
- H2O + Indole-3-acetamide -> NH3 + Indoleacetate in the cytosol. Indole-3-acetamide amidohydrolase (EC 3.5.1.4), no gene assigned.
- H2O + Formylanthranilate <-> Formate + H+ + Anthranilate in the cytosol. N-Formylanthranilate amidohydrolase (EC 3.5.1.9), no gene assigned.
- H2O + N-Formylkynurenine <-> Formate + H+ + L-Kynurenine in the cytosol. N-Formyl-L-kynurenine amidohydrolase (EC 3.5.1.9), no gene assigned.
- H2O + 5-Hydroxy-N-formylkynurenine <-> Formate + H+ + 5-Hydroxykynurenine in the cytosol. Aryl-formylamine amidohydrolase (EC 3.5.1.9), no gene assigned.

Subsystem: Tryptophan metabolism